Cardiolipin Biosynthesis CL(14:0/18:4(6Z,9Z,12Z,15Z)/20:4(5Z,8Z,11Z,14Z)/16:0) (PW203103)

Organism: Homo sapiens
Category: Metabolic

Description:
Cardiolipin (CL) is an important component of the inner mitochondrial membrane where it constitutes about 20% of the total lipid composition. It is essential for the optimal function of numerous enzymes that are involved in mitochondrial energy metabolism (Wikipedia). Cardiolipin biosynthesis occurs mainly in the mitochondria, but there also exists an alternative synthesis route for CDP-diacylglycerol that takes place in the endoplasmic reticulum. This second route may supplement this pathway. All membrane-localized enzymes are coloured dark green in the image. First, dihydroxyacetone phosphate (or glycerone phosphate) from glycolysis is used by the cytosolic enzyme glycerol-3-phosphate dehydrogenase [NAD(+)] to synthesize sn-glycerol 3-phosphate. Second, the mitochondrial outer membrane enzyme glycerol-3-phosphate acyltransferase esterifies an acyl-group to the sn-1 position of sn-glycerol 3-phosphate to form 1-acyl-sn-glycerol 3-phosphate (lysophosphatidic acid or LPA). Third, the enzyme 1-acyl-sn-glycerol-3-phosphate acyltransferase converts LPA into phosphatidic acid (PA or 1,2-diacyl-sn-glycerol 3-phosphate) by esterifying an acyl-group to the sn-2 position of the glycerol backbone. PA is then transferred to the inner mitochondrial membrane to continue cardiolipin synthesis. Fourth, magnesium-dependent phosphatidate cytidylyltransferase catalyzes the conversion of PA into CDP-diacylglycerol. Fifth, CDP-diacylglycerol--glycerol-3-phosphate 3-phosphatidyltransferase synthesizes phosphatidylglycerophosphate (PGP). Sixth, phosphatidylglycerophosphatase and protein-tyrosine phosphatase dephosphorylates PGP to form phosphatidylglycerol (PG). Last, cardiolipin synthase catalyzes the synthesis of cardiolipin by transferring a phosphatidyl group from a second CDP-diacylglycerol to PG. It requires a divalent metal cation cofactor.

Reactions among these elements:
1. Dihydroxyacetone phosphate + NADH => Glycerol 3-phosphate + NAD; catalyst: Glycerol-3-phosphate dehydrogenase [NAD(+)], cytoplasmic (GPD1)
2. Tetradecanoyl-CoA  + Glycerol 3-phosphate => Coenzyme A + LysoPA(14:0/0:0); catalyst: Glycerol-3-phosphate acyltransferase (GPAM), glycerol-3-phosphate acyltransferase
3. LysoPA(14:0/0:0) + Stearidonoyl-CoA => Coenzyme A + PA(14:0/18:4(6Z,9Z,12Z,15Z)); catalyst: 1-Acyl-sn-glycerol-3-phosphate acyltransferase epsilon

Proteins:
Glycerol-3-phosphate dehydrogenase [NAD(+)], cytoplasmic (GPD1, P21695); 1-Acyl-sn-glycerol-3-phosphate acyltransferase epsilon (AGPAT5, Q9NUQ2); Phosphatidate cytidylyltransferase 2 (CDS2, O95674); CDP-diacylglycerol--glycerol-3-phosphate 3-phosphatidyltransferase, mitochondrial (PGS1, Q32NB8); Phosphatidylglycerophosphatase and protein-tyrosine phosphatase 1 (PTPMT1, Q8WUK0); Cardiolipin synthase (CRLS1, Q9UJA2); Glycerol-3-phosphate acyltransferase

Genes in the diagram:
GPAM

Metabolites:
CDP-DG(20:4(5Z,8Z,11Z,14Z)/16:0); Coenzyme A; Cytidine monophosphate; Cytidine triphosphate; Dihydroxyacetone phosphate; Glycerol 3-phosphate; Hydrogen Ion; LysoPA(14:0/0:0); NAD; NADH; PA(14:0/18:4(6Z,9Z,12Z,15Z)); PG(16:0/16:0); Phosphate; Pyrophosphate; Stearidonoyl-CoA; Tetradecanoyl-CoA ; Water

References:
PMID 16678169, PMID 21173190, PMID 22409430, PMID 18238778, PMID 16460752